Cardiolipin Biosynthesis CL(a-13:0/a-15:0/i-21:0/a-21:0)[rac] (SMP0413052)

Organism: Mus musculus
Category: Metabolite Pathway / Metabolic

Description
Cardiolipin (CL) is an important component of the inner mitochondrial membrane where it constitutes about 20% of the total lipid composition. It is essential for the optimal function of numerous enzymes that are involved in mitochondrial energy metabolism (Wikipedia). Cardiolipin biosynthesis occurs mainly in the mitochondria, but there also exists an alternative synthesis route for CDP-diacylglycerol that takes place in the endoplasmic reticulum. This second route may supplement this pathway. All membrane-localized enzymes are coloured dark green in the image. First, dihydroxyacetone phosphate (or glycerone phosphate) from glycolysis is used by the cytosolic enzyme glycerol-3-phosphate dehydrogenase [NAD(+)] to synthesize sn-glycerol 3-phosphate. Second, the mitochondrial outer membrane enzyme glycerol-3-phosphate acyltransferase esterifies an acyl-group to the sn-1 position of sn-glycerol 3-phosphate to form 1-acyl-sn-glycerol 3-phosphate (lysophosphatidic acid or LPA). Third, the enzyme 1-acyl-sn-glycerol-3-phosphate acyltransferase converts LPA into phosphatidic acid (PA or 1,2-diacyl-sn-glycerol 3-phosphate) by esterifying an acyl-group to the sn-2 position of the glycerol backbone. PA is then transferred to the inner mitochondrial membrane to continue cardiolipin synthesis. Fourth, magnesium-dependent phosphatidate cytidylyltransferase catalyzes the conversion of PA into CDP-diacylglycerol. Fifth, CDP-diacylglycerol--glycerol-3-phosphate 3-phosphatidyltransferase synthesizes phosphatidylglycerophosphate (PGP). Sixth, phosphatidylglycerophosphatase and protein-tyrosine phosphatase dephosphorylates PGP to form phosphatidylglycerol (PG). Last, cardiolipin synthase catalyzes the synthesis of cardiolipin by transferring a phosphatidyl group from a second CDP-diacylglycerol to PG. It requires a divalent metal cation cofactor.

References
PMID 3027100, PMID 3755721, PMID 3015943, PMID 1721057, PMID 16682971, PMID 16141072